AGORA2 Roseburia intestinalis XB6B4: Vitamin B2 metabolism
Organism: Roseburia intestinalis XB6B4
11 reactions and 11 genes.

1. 3,4-Dihydroxy-2-butanone-4-phosphate synthase (DB4PS), EC 4.1.99.12
   D-ribulose 5-phosphate(2-) → 3,4-dihydroxy-2-butanone 4-phosphate + Formate + proton  (cytosol)
   Genes: 718255.3.1654_6.peg

2. riboflavin synthase (RBFSa), EC 2.5.1.9
   4-(1-D-Ribitylamino)-5-aminouracil + 3,4-dihydroxy-2-butanone 4-phosphate → 6,7-Dimethyl-8-(1-D-ribityl)lumazine + 2 Water + hydrogenphosphate  (cytosol)
   Genes: 718255.3.1655_8.peg

3. riboflavin synthase (RBFSb), EC 2.5.1.9
   2 6,7-Dimethyl-8-(1-D-ribityl)lumazine → 4-(1-D-Ribitylamino)-5-aminouracil + Riboflavin  (cytosol)
   Genes: 718255.3.1653_10.peg

4. Riboflavin Kinase (RBFK), EC 2.7.1.26
   ATP + Riboflavin → ADP + FMN + proton  (cytosol)
   Genes: 718255.3.2222_19_17.peg

5. FMN Adenylyltransferase (FMNAT), EC 2.7.7.2
   ATP + FMN + proton → Flavin adenine dinucleotide oxidized + Diphosphate  (cytosol)
   Genes: 718255.3.2222_19_17.peg

6. diaminohydroxyphosphoribosylaminopryrimidine deaminase (25drapp) (DHPPDA2), EC 3.5.4.26
   2,5-Diamino-6-(ribosylamino)-4-(3H)-pyrimidinone 5-phosphate + Water + proton → 5-Amino-6-(5-phosphoribosylamino)uracil + Ammonium  (cytosol)
   Genes: 718255.3.1652_2_5.peg

7. 5-amino-6-(5-phosphoribosylamino)uracil reductase (APRAUR), EC 1.1.1.193
   5-Amino-6-(5-phosphoribosylamino)uracil + proton + Nicotinamide adenine dinucleotide phosphate - reduced → 5-Amino-6-(5-phosphoribitylamino)uracil + Nicotinamide adenine dinucleotide phosphate  (cytosol)
   Genes: 718255.3.1652_2_5.peg

8. GTP cyclohydrolase II (GTPCII), EC 3.5.4.25
   GTP + 3 Water → 2,5-Diamino-6-hydroxy-4-(5-phosphoribosylamino)-pyrimidine + Formate + 2 proton + Diphosphate  (cytosol)
   Genes: 718255.3.1654_6.peg

9. diaminohydroxyphosphoribosylaminopyrimidine deaminase (DHPPDA), EC 3.5.4.26
   2,5-Diamino-6-hydroxy-4-(5-phosphoribosylamino)-pyrimidine + Water + proton → 5-Amino-6-(5-phosphoribosylamino)uracil + Ammonium  (cytosol)
   Genes: RO1_42380 and RO1_42380

10. GTP diphosphokinase (GTPDPK), EC 2.7.6.5
   ATP + GTP → AMP + Guanosine 3-diphosphate 5-triphosphate + proton  (cytosol)
   Genes: RO1_21850 or (RO1_27030 or RO1_25900 or RO1_01410)

11. 5-Nucleotidase (dTMP) (NTD5_a), EC 3.1.3.35, 3.1.3.5, 3.1.3.89
   Water + NMN → hydrogenphosphate + N-Ribosylnicotinamide  (cytosol)
   Genes: RO1_31790